# Sulfur metabolism - Candidatus Hodgkinia cicadicola TETUND1
KEGG pathway hcc00920
Organism: Candidatus Hodgkinia cicadicola TETUND1 (Prokaryotes > Bacteria > Alphaproteobacteria > Hodgkinia)
Genes are placed on KEGG's reference pathway by orthology. The organism may not use every step.
Only part of this genome's gene assignments is listed here.
Class: Metabolism > Energy metabolism

## Cysteine biosynthesis, serine => cysteine (module M00021, complete in this genome)
Step 1: L-Serine => O-Acetyl-L-serine. L-Serine + Acetyl-CoA <=> O-Acetyl-L-serine + CoA (R00586, EC 2.3.1.30). Catalysed by serine O-acetyltransferase: cysE (HCTETUND1_078).
Step 2: O-Acetyl-L-serine + Hydrogen sulfide => L-Cysteine. O-Acetyl-L-serine + Hydrogen sulfide <=> L-Cysteine + Acetate (R00897, EC 2.5.1.47). Catalysed by cysteine synthase: cysK (HCTETUND1_047).

## Further reactions
* 3'-Phosphoadenylyl sulfate => Sulfite. Thioredoxin + 3'-Phosphoadenylyl sulfate <=> Thioredoxin disulfide + Sulfite + Adenosine 3',5'-bisphosphate (R02021, EC 1.8.4.8). Catalysed by phosphoadenosine phosphosulfate reductase: cysH (HCTETUND1_097).
* Sulfite <=> Hydrogen sulfide. Hydrogen sulfide + 3 NADP+ + 3 H2O <=> Sulfite + 3 NADPH + 3 H+ (R00858, EC 1.8.1.2). Catalysed by sulfite reductase (NADPH) hemoprotein beta-component: sir (HCTETUND1_052).

## Modules complete in this genome
* Cysteine biosynthesis, serine => cysteine (M00021)
